One subsystem of 1167628.4 (emmamglass/ProbioticsAndWomensHealth), a genome-scale metabolic model of Actinomyces massiliensis 4401292: 3 reactions and 7 genes.
The model file names no subsystems; reactions are grouped by the subsystem or pathway that their identifiers have in BiGG, VMH, KEGG or MetaCyc, so a group may be only a fragment of its pathway.
The model names genes by KEGG entries, such as avc:NCTC10951_02343. These are probably homologs, not this organism's own genes.

- 4-Carboxymuconolactone + H+ → 3-oxoadipate-enol-lactone + CO2 in the cytosol. 4-Carboxymuconolactone carboxy-lyase (EC 4.1.1.44), encoded by avc:NCTC10951_02343 or aui:APT62_03570 or acq:AM609_02475.
- 3-oxoadipate-enol-lactone + H2O ⇌ 3-Oxoadipate + H+ in the cytosol. 4-Carboxymethylbut-3-en-4-olide enol-lactonohydrolase (EC 3.1.1.24), encoded by byi:BYI23_C003190 or kau:B6264_02160 or sgs:AVL59_26155.
- ATP + CoA + Benzoate → Benzoyl-CoA + PPi + AMP + H+ in the cytosol. Benzoate:CoA ligase (AMP-forming) (EC 6.2.1.25), encoded by cti:RALTA_A1325.

Genes: avc:NCTC10951_02343, aui:APT62_03570, acq:AM609_02475, byi:BYI23_C003190, kau:B6264_02160, sgs:AVL59_26155, cti:RALTA_A1325

Subsystem: Benzoate degradation